Glycerophospholipid metabolism in an organism or community that the file does not name
Subsystem of SRR9205543.asm1 (Gibbons-Lab/2021_microbiome_course_data), a genome-scale metabolic model of an organism or community that the file does not name. It holds 99 reactions and 12 genes.
The model file names no subsystems; reactions are grouped by the subsystem or pathway that their identifiers have in BiGG, VMH, KEGG or MetaCyc, so a group may be only a fragment of its pathway.

- 2-Acyl-sn-glycero-3-phosphoethanolamine (n-C14:0) + ATP + Tetradecanoate (n-C14:0) → AMP + Phosphatidylethanolamine (ditetradecanoyl, n-C14:0) + Diphosphate in the cytosol. 2-acyl-glycerophospho-ethanolamine acyltransferase (n-C14:0), encoded by k141_15_18.
- 2-Acyl-sn-glycero-3-phosphoethanolamine (n-C16:0) + ATP + Hexadecanoate (n-C16:0) → AMP + Phosphatidylethanolamine (dihexadecanoyl, n-C16:0) + Diphosphate in the cytosol. 2-acyl-glycerophospho-ethanolamine acyltransferase (n-C16:0) (EC 2.3.1.40), encoded by k141_15_18.
- 2-Acyl-sn-glycero-3-phosphoethanolamine (n-C18:0) + ATP + Octadecanoate (n-C18:0) → AMP + Phosphatidylethanolamine (dioctadecanoyl, n-C18:0) + Diphosphate in the cytosol. 2-acyl-glycerophospho-ethanolamine acyltransferase (n-C18:0) (EC 2.3.1.40), encoded by k141_15_18.
- 2-Acyl-sn-glycero-3-phosphoethanolamine (n-C18:1) + ATP + Octadecenoate (n-C18:1) → AMP + Phosphatidylethanolamine (dioctadec-11-enoyl, n-C18:1) + Diphosphate in the cytosol. 2-acyl-glycerophospho-ethanolamine acyltransferase (n-C18:1), encoded by k141_15_18.
- 2-Acyl-sn-glycero-3-phosphoglycerol (n-C12:0) + ATP + Dodecanoate (n-C12:0) → AMP + Phosphatidylglycerol (didodecanoyl, n-C12:0) + Diphosphate in the cytosol. 2-acyl-glycerophospho-glycerol acyltransferase (n-C12:0), encoded by k141_15_18.
- 2-Acyl-sn-glycero-3-phosphoglycerol (n-C18:1) + ATP + Octadecenoate (n-C18:1) → AMP + Phosphatidylglycerol (dioctadec-11-enoyl, n-C18:1) + Diphosphate in the cytosol. 2-acyl-glycerophospho-glycerol acyltransferase (n-C18:1), encoded by k141_15_18.
- Dodecanoyl-ACP (n-C12:0ACP) + H+ + Phosphate → Acyl carrier protein + Dodecanoly-phosphate (n-C12:0) in the cytosol. Acyl-(acyl carrier protein):phosphate acyltransferase (C12:0), encoded by k141_88_57.
- Dodecanoly-phosphate (n-C12:0) + Glycerol 3-phosphate → 1-dodecanoyl-sn-glycerol 3-phosphate + H+ + Phosphate in the cytosol. Acyl-phosphate:glycerol-3-phosphate acyltransferase (C12:0), no gene assigned.
- 1-dodecanoyl-sn-glycerol 3-phosphate + Dodecanoyl-ACP (n-C12:0ACP) → Acyl carrier protein + 1,2-didodecanoyl-sn-glycerol 3-phosphate in the cytosol. 1-tetradecanoyl-sn-glycerol 3-phosphate O-acyltransferase (n-C12:0) (EC 2.3.1.51), encoded by k141_39_129.
- CTP + H+ + 1,2-didodecanoyl-sn-glycerol 3-phosphate → CDP-1,2-didodecanoylglycerol + Diphosphate in the cytosol. CDP-diacylglycerol synthetase (n-C12:0) (EC 2.7.7.41), encoded by k141_29_27 or k141_74_106.
- CDP-1,2-didodecanoylglycerol + Glycerol 3-phosphate → CMP + H+ + Phosphatidylglycerophosphate (didodecanoyl, n-C12:0) in the cytosol. Phosphatidylglycerol synthase (n-C12:0) (EC 2.7.8.5), no gene assigned.
- CDP-1,2-didodecanoylglycerol + L-Serine → CMP + H+ + Phosphatidylserine (didodecanoyl, n-C12:0) in the cytosol. Phosphatidylserine syntase (n-C12:0) (EC 2.7.8.8), encoded by k141_29_109.
- H+ + Phosphatidylserine (didodecanoyl, n-C12:0) → CO2 + Phosphatidylethanolamine (didodecanoyl, n-C12:0) in the cytosol. Phosphatidylserine decarboxylase (n-C12:0) (EC 4.1.1.65), encoded by k141_29_108.
- H2O + 1,2-didodecanoyl-sn-glycerol 3-phosphate → 1,2-Diacyl-sn-glycerol (didodecanoyl, n-C12:0) + Phosphate in the cytosol. Phosphatidate phosphatase (n-C12:0), no gene assigned.
- 1,2-Diacyl-sn-glycerol (didodecanoyl, n-C12:0) + ATP → ADP + H+ + 1,2-didodecanoyl-sn-glycerol 3-phosphate in the cytosol. Diacylglycerol kinase (n-C12:0), encoded by k141_15_39 or k141_45_14.
- H+ + Phosphate + Cis-tetradec-7-enoyl-[acyl-carrier protein] (n-C14:1) → Acyl carrier protein + Tetradecanoyl-phosphate (n-C14:1) in the cytosol. Acyl-(acyl carrier protein):phosphate acyltransferase (C14:1), encoded by k141_88_57.
- H2O + Tetradecanoyl-phosphate (n-C14:1) → 2 H+ + Phosphate + Tetradecenoate (n-C14:1) in the cytosol. Acylphosphatase (C14:1), no gene assigned.
- 2-Acyl-sn-glycero-3-phosphoethanolamine (n-C14:1) + ATP + Tetradecenoate (n-C14:1) → AMP + Phosphatidylethanolamine (ditetradec-7-enoyl, n-C14:1) + Diphosphate in the cytosol. 2-acyl-glycerophospho-ethanolamine acyltransferase (n-C14:1), encoded by k141_15_18.
- 2-Acyl-sn-glycero-3-phosphoglycerol (n-C14:1) + ATP + Tetradecenoate (n-C14:1) → AMP + Phosphatidylglycerol (ditetradec-7-enoyl, n-C14:1) + Diphosphate in the cytosol. 2-acyl-glycerophospho-glycerol acyltransferase (n-C14:1), encoded by k141_15_18.
- H+ + Cis-hexadec-9-enoyl-[acyl-carrier protein] (n-C16:1) + Phosphate → Acyl carrier protein + Hexadecanoyl-phosphate (n-C16:1) in the cytosol. Acyl-(acyl carrier protein):phosphate acyltransferase (C16:1), encoded by k141_88_57.
- H2O + Hexadecanoyl-phosphate (n-C16:1) → 2 H+ + Hexadecenoate (n-C16:1) + Phosphate in the cytosol. Acylphosphatase (C16:1), no gene assigned.
- 2-Acyl-sn-glycero-3-phosphoethanolamine (n-C16:1) + ATP + Hexadecenoate (n-C16:1) → AMP + Phosphatidylethanolamine (dihexadec-9enoyl, n-C16:1) + Diphosphate in the cytosol. 2-acyl-glycerophospho-ethanolamine acyltransferase (n-C16:1), encoded by k141_15_18.
- 1,2-Diacyl-sn-glycerol (ditetradecanoyl, n-C14:0) + ATP → ADP + H+ + 1,2-ditetradecanoyl-sn-glycerol 3-phosphate in the cytosol. Diacylglycerol kinase (n-C14:0), encoded by k141_15_39 or k141_45_14.
- CTP + H+ + 1,2-ditetradecanoyl-sn-glycerol 3-phosphate → CDP-1,2-ditetradecanoylglycerol + Diphosphate in the cytosol. CDP-diacylglycerol synthetase (n-C14:0) (EC 2.7.7.41), encoded by k141_29_27 or k141_74_106.
- CDP-1,2-ditetradecanoylglycerol + Glycerol 3-phosphate → CMP + H+ + Phosphatidylglycerophosphate (ditetradecanoyl, n-C14:0) in the cytosol. Phosphatidylglycerol synthase (n-C14:0), no gene assigned.
- H2O + Phosphatidylglycerophosphate (ditetradecanoyl, n-C14:0) → Phosphatidylglycerol (ditetradecanoyl, n-C14:0) + Phosphate in the cytosol. Phosphatidylglycerol phosphate phosphatase (n-C14:0), no gene assigned.
- 1,2-Diacyl-sn-glycerol (ditetradec-7-enoyl, n-C14:1) + ATP → ADP + H+ + 1,2-ditetradec-7-enoyl-sn-glycerol 3-phosphate in the cytosol. Diacylglycerol kinase (n-C14:1), encoded by k141_15_39.
- CTP + H+ + 1,2-ditetradec-7-enoyl-sn-glycerol 3-phosphate → CDP-1,2-ditetradec-7-enoylglycerol + Diphosphate in the cytosol. CDP-diacylglycerol synthetase (n-C14:1) (EC 2.7.7.41), encoded by k141_29_27 or k141_74_106.
- CDP-1,2-ditetradec-7-enoylglycerol + Glycerol 3-phosphate → CMP + H+ + Phosphatidylglycerophosphate (ditetradec-7-enoyl, n-C14:1) in the cytosol. Phosphatidylglycerol synthase (n-C14:1), no gene assigned.
- CDP-1,2-ditetradec-7-enoylglycerol + L-Serine → CMP + H+ + Phosphatidylserine (ditetradec-7-enoyl, n-C14:1) in the cytosol. Phosphatidylserine syntase (n-C14:1), encoded by k141_29_109.
- H+ + Phosphatidylserine (ditetradec-7-enoyl, n-C14:1) → CO2 + Phosphatidylethanolamine (ditetradec-7-enoyl, n-C14:1) in the cytosol. Phosphatidylserine decarboxylase (n-C14:1), encoded by k141_29_108.
- 1,2-Diacyl-sn-glycerol (dihexadecanoyl, n-C16:0) + ATP → ADP + H+ + 1,2-dihexadecanoyl-sn-glycerol 3-phosphate in the cytosol. Diacylglycerol kinase (n-C16:0) (EC 2.7.1.107), encoded by k141_15_39 or k141_45_14.
- CTP + H+ + 1,2-dihexadecanoyl-sn-glycerol 3-phosphate → CDP-1,2-dihexadecanoylglycerol + Diphosphate in the cytosol. CDP-diacylglycerol synthetase (n-C16:0) (EC 2.7.7.41), encoded by k141_29_27 or k141_74_106.
- CDP-1,2-dihexadecanoylglycerol + Phosphatidylglycerol (dihexadecanoyl, n-C16:0) ⇌ Cardiolipin (tetrahexadecanoyl, n-C16:0) + CMP + H+ in the cytosol. CLS, no gene assigned.
- 2 Phosphatidylglycerol (dihexadecanoyl, n-C16:0) ⇌ Cardiolipin (tetrahexadecanoyl, n-C16:0) + Glycerol in the cytosol. Cardiolipin synthase (n-C16:0), encoded by k141_29_53.
- CDP-1,2-dihexadecanoylglycerol + Glycerol 3-phosphate → CMP + H+ + Phosphatidylglycerophosphate (dihexadecanoyl, n-C16:0) in the cytosol. Phosphatidylglycerol synthase (n-C16:0) (EC 2.7.8.5), no gene assigned.
- H2O + Phosphatidylglycerophosphate (dihexadecanoyl, n-C16:0) → Phosphatidylglycerol (dihexadecanoyl, n-C16:0) + Phosphate in the cytosol. Phosphatidylglycerol phosphate phosphatase (n-C16:0) (EC 3.1.3.27), encoded by k141_45_14.
- 1,2-Diacyl-sn-glycerol (dihexadec-9-enoyl, n-C16:1) + ATP → ADP + H+ + 1,2-dihexadec-9-enoyl-sn-glycerol 3-phosphate in the cytosol. Diacylglycerol kinase (n-C16:1), encoded by k141_15_39 or k141_45_14.
- CTP + H+ + 1,2-dihexadec-9-enoyl-sn-glycerol 3-phosphate → CDP-1,2-dihexadec-9-enoylglycerol + Diphosphate in the cytosol. CDP-diacylglycerol synthetase (n-C16:1) (EC 2.7.7.41), encoded by k141_29_27 or k141_74_106.
- CDP-1,2-dihexadec-9-enoylglycerol + Glycerol 3-phosphate → CMP + H+ + Phosphatidylglycerophosphate (dihexadec-9-enoyl, n-C16:1) in the cytosol. Phosphatidylglycerol synthase (n-C16:1) (EC 2.7.8.5), no gene assigned.
- H2O + Phosphatidylglycerophosphate (dihexadec-9-enoyl, n-C16:1) → Phosphatidylglycerol (dihexadec-9-enoyl, n-C16:1) + Phosphate in the cytosol. Phosphatidylglycerol phosphate phosphatase (n-C16:1) (EC 3.1.3.27), no gene assigned.
- CDP-1,2-dihexadec-9-enoylglycerol + L-Serine → CMP + H+ + Phosphatidylserine (dihexadec-9-enoyl, n-C16:1) in the cytosol. Phosphatidylserine syntase (n-C16:1) (EC 2.7.8.8), encoded by k141_29_109.
- H+ + Phosphatidylserine (dihexadec-9-enoyl, n-C16:1) → CO2 + Phosphatidylethanolamine (dihexadec-9enoyl, n-C16:1) in the cytosol. Phosphatidylserine decarboxylase (n-C16:1) (EC 4.1.1.65), encoded by k141_29_108.
- 1,2-Diacyl-sn-glycerol (dioctadecanoyl, n-C18:0) + ATP → ADP + H+ + 1,2-dioctadecanoyl-sn-glycerol 3-phosphate in the cytosol. Diacylglycerol kinase (n-C18:0), encoded by k141_15_39 or k141_45_14.
- CTP + H+ + 1,2-dioctadecanoyl-sn-glycerol 3-phosphate → CDP-1,2-dioctadecanoylglycerol + Diphosphate in the cytosol. CDP-diacylglycerol synthetase (n-C18:0) (EC 2.7.7.41), encoded by k141_29_27 or k141_74_106.
- CDP-1,2-dioctadecanoylglycerol + Glycerol 3-phosphate → CMP + H+ + Phosphatidylglycerophosphate (dioctadecanoyl, n-C18:0) in the cytosol. Phosphatidylglycerol synthase (n-C18:0) (EC 2.7.8.5), no gene assigned.
- H2O + Phosphatidylglycerophosphate (dioctadecanoyl, n-C18:0) → Phosphatidylglycerol (dioctadecanoyl, n-C18:0) + Phosphate in the cytosol. Phosphatidylglycerol phosphate phosphatase (n-C18:0) (EC 3.1.3.27), no gene assigned.
- 1,2-Diacyl-sn-glycerol (dioctadec-11-enoyl, n-C18:1) + ATP → ADP + H+ + 1,2-dioctadec-11-enoyl-sn-glycerol 3-phosphate in the cytosol. Diacylglycerol kinase (n-C18:1), encoded by k141_15_39 or k141_45_14.
- CTP + H+ + 1,2-dioctadec-11-enoyl-sn-glycerol 3-phosphate → CDP-1,2-dioctadec-11-enoylglycerol + Diphosphate in the cytosol. CDP-diacylglycerol synthetase (n-C18:1) (EC 2.7.7.41), encoded by k141_29_27 or k141_74_106.
- CDP-1,2-dioctadec-11-enoylglycerol + Glycerol 3-phosphate → CMP + H+ + Phosphatidylglycerophosphate (dioctadec-11-enoyl, n-C18:1) in the cytosol. Phosphatidylglycerol synthase (n-C18:1) (EC 2.7.8.5), no gene assigned.
- Dihydroxyacetone phosphate + H+ + NADH ⇌ Glycerol 3-phosphate + NAD+ in the cytosol. Glycerol 3 phosphate dehydrogenase  NAD (EC 1.1.1.8, 1.1.1.94), encoded by k141_74_319.
- Dodecanoyl-ACP (n-C12:0ACP) + Glycerol 3-phosphate → 1-dodecanoyl-sn-glycerol 3-phosphate + Acyl carrier protein in the cytosol. Glycerol-3-phosphate acyltransferase (C12:0) (EC 2.3.1.15), encoded by k141_88_57.
- Glycerol 3-phosphate + Cis-tetradec-7-enoyl-[acyl-carrier protein] (n-C14:1) → 1-tetradec-7-enoyl-sn-glycerol 3-phosphate + Acyl carrier protein in the cytosol. Glycerol-3-phosphate acyltransferase (C14:1) (EC 2.3.1.15), encoded by k141_88_57.
- 1-tetradec-7-enoyl-sn-glycerol 3-phosphate + Cis-tetradec-7-enoyl-[acyl-carrier protein] (n-C14:1) → Acyl carrier protein + 1,2-ditetradec-7-enoyl-sn-glycerol 3-phosphate in the cytosol. 1-tetradec-7-enoyl-sn-glycerol 3-phosphate O-acyltransferase (n-C14:1) (EC 2.3.1.51), encoded by k141_39_129.
- Glycerol 3-phosphate + Cis-hexadec-9-enoyl-[acyl-carrier protein] (n-C16:1) → 1-hexadec-9-enoyl-sn-glycerol 3-phosphate + Acyl carrier protein in the cytosol. Glycerol-3-phosphate acyltransferase (C16:1) (EC 2.3.1.15), encoded by k141_88_57.
- 1-hexadec-9-enoyl-sn-glycerol 3-phosphate + Cis-hexadec-9-enoyl-[acyl-carrier protein] (n-C16:1) → Acyl carrier protein + 1,2-dihexadec-9-enoyl-sn-glycerol 3-phosphate in the cytosol. 1-hexadec-7-enoyl-sn-glycerol 3-phosphate O-acyltransferase (n-C16:1) (EC 2.3.1.51), encoded by k141_39_129.
- 2-Acyl-sn-glycero-3-phosphoethanolamine (n-C14:1) + H2O → Sn-Glycero-3-phosphoethanolamine + H+ + Tetradecenoate (n-C14:1) in the cytosol. Lysophospholipase L2 (2-acylglycerophosphoethanolamine, n-C14:1), no gene assigned.
- Sn-Glycero-3-phosphoethanolamine + H2O → Ethanolamine + Glycerol 3-phosphate + H+ in the cytosol. Glycerophosphodiester phosphodiesterase (Glycerophosphoethanolamine) (EC 3.1.4.2, 3.1.4.46), no gene assigned.
- 2-Acyl-sn-glycero-3-phosphoethanolamine (n-C16:1) + H2O → Sn-Glycero-3-phosphoethanolamine + H+ + Hexadecenoate (n-C16:1) in the cytosol. Lysophospholipase L2 (2-acylglycerophosphoethanolamine, n-C16:1), no gene assigned.
- H2O + Phosphatidylglycerophosphate (didodecanoyl, n-C12:0) → Phosphatidylglycerol (didodecanoyl, n-C12:0) + Phosphate in the periplasm. Phosphatidylglycerol phosphate phosphatase (periplasm, n-C14:0) (EC 3.1.3.27), no gene assigned.
- 2 Phosphatidylglycerol (didodecanoyl, n-C12:0) ⇌ Cardiolipin (tetradodecanoyl, n-C12:0) + Glycerol in the periplasm. Cardiolipin synthase (periplasmic, n-C12:0), encoded by k141_29_53 or k141_74_244.
- Cardiolipin (tetradodecanoyl, n-C12:0) + H2O → H+ + 1,2-didodecanoyl-sn-glycerol 3-phosphate + Phosphatidylglycerol (didodecanoyl, n-C12:0) in the periplasm. Cardiolipin hydrolase (periplasm, n-C12:0), no gene assigned.
- H2O + 1,2-didodecanoyl-sn-glycerol 3-phosphate → 1-dodecanoyl-sn-glycerol 3-phosphate + Dodecanoate (n-C12:0) + H+ in the periplasm. Phospholipase A2 (phosphatidate, n-C12:0) (periplasm) (EC 3.1.1.4), no gene assigned.
- 1-dodecanoyl-sn-glycerol 3-phosphate + H2O → Dodecanoate (n-C12:0) + Glycerol 3-phosphate + H+ in the periplasm. Lysophospholipase L1 (2-acylglycerophosphotidate, n-C12:0) (periplasm) (EC 3.1.1.5), no gene assigned.
- H2O + Phosphatidylglycerol (didodecanoyl, n-C12:0) → 2-Acyl-sn-glycero-3-phosphoglycerol (n-C12:0) + Dodecanoate (n-C12:0) + H+ in the periplasm. Phospholipase A1 (phosphatidylglycerol, n-C12:0) (periplasm), no gene assigned.
- 2 Phosphatidylglycerol (ditetradecanoyl, n-C14:0) ⇌ Cardiolipin (tetratetradecanoyl, n-C14:0) + Glycerol in the periplasm. Cardiolipin synthase (periplasmic, n-C14:0), encoded by k141_29_53 or k141_74_244.
- Cardiolipin (tetratetradecanoyl, n-C14:0) + H2O → H+ + 1,2-ditetradecanoyl-sn-glycerol 3-phosphate + Phosphatidylglycerol (ditetradecanoyl, n-C14:0) in the periplasm. Cardiolipin hydrolase (periplasm, n-C14:0), no gene assigned.
- H2O + 1,2-ditetradecanoyl-sn-glycerol 3-phosphate → 1,2-Diacyl-sn-glycerol (ditetradecanoyl, n-C14:0) + Phosphate in the periplasm. Phosphatidate phosphatase (periplasmic, n-C14:0), no gene assigned.
- 2 Phosphatidylglycerol (ditetradec-7-enoyl, n-C14:1) ⇌ Cardiolipin (tetratetradec-7-enoyl, n-C14:1) + Glycerol in the periplasm. Cardiolipin synthase (periplasmic, n-C14:1), encoded by k141_29_53 or k141_74_244.
- Cardiolipin (tetratetradec-7-enoyl, n-C14:1) + H2O → H+ + 1,2-ditetradec-7-enoyl-sn-glycerol 3-phosphate + Phosphatidylglycerol (ditetradec-7-enoyl, n-C14:1) in the periplasm. Cardiolipin hydrolase (periplasm, n-C14:1), no gene assigned.
- H2O + 1,2-ditetradec-7-enoyl-sn-glycerol 3-phosphate → 1,2-Diacyl-sn-glycerol (ditetradec-7-enoyl, n-C14:1) + Phosphate in the periplasm. Phosphatidate phosphatase (periplasmic, n-C14:1), no gene assigned.
- H2O + Phosphatidylglycerol (ditetradec-7-enoyl, n-C14:1) → 2-Acyl-sn-glycero-3-phosphoglycerol (n-C14:1) + H+ + Tetradecenoate (n-C14:1) in the periplasm. Phospholipase A1 (phosphatidylglycerol, n-C14:1) (periplasm), no gene assigned.
- 2 Phosphatidylglycerol (dihexadecanoyl, n-C16:0) ⇌ Cardiolipin (tetrahexadecanoyl, n-C16:0) + Glycerol in the periplasm. Cardiolipin synthase (periplasmic, n-C16:0), encoded by k141_29_53 or k141_74_244.
- Cardiolipin (tetrahexadecanoyl, n-C16:0) + H2O → H+ + 1,2-dihexadecanoyl-sn-glycerol 3-phosphate + Phosphatidylglycerol (dihexadecanoyl, n-C16:0) in the periplasm. Cardiolipin hydrolase (periplasm, n-C16:0), no gene assigned.
- H2O + 1,2-dihexadecanoyl-sn-glycerol 3-phosphate → 1,2-Diacyl-sn-glycerol (dihexadecanoyl, n-C16:0) + Phosphate in the periplasm. Phosphatidate phosphatase (periplasmic, n-C16:0) (EC 3.1.3.4), no gene assigned.
- 2 Phosphatidylglycerol (dihexadec-9-enoyl, n-C16:1) ⇌ Cardiolipin (tetrahexadec-9-enoyl, n-C16:1) + Glycerol in the periplasm. Cardiolipin synthase (periplasmic, n-C16:1), encoded by k141_29_53 or k141_74_244.
- Cardiolipin (tetrahexadec-9-enoyl, n-C16:1) + H2O → H+ + 1,2-dihexadec-9-enoyl-sn-glycerol 3-phosphate + Phosphatidylglycerol (dihexadec-9-enoyl, n-C16:1) in the periplasm. Cardiolipin hydrolase (periplasm, n-C16:1), no gene assigned.
- H2O + 1,2-dihexadec-9-enoyl-sn-glycerol 3-phosphate → 1,2-Diacyl-sn-glycerol (dihexadec-9-enoyl, n-C16:1) + Phosphate in the periplasm. Phosphatidate phosphatase (periplasmic, n-C16:1), no gene assigned.
- 2 Phosphatidylglycerol (dioctadecanoyl, n-C18:0) ⇌ Cardiolipin (tetraoctadecanoyl, n-C18:0) + Glycerol in the periplasm. Cardiolipin synthase (periplasmic, n-C18:0), encoded by k141_29_53 or k141_74_244.
- Cardiolipin (tetraoctadecanoyl, n-C18:0) + H2O → H+ + 1,2-dioctadecanoyl-sn-glycerol 3-phosphate + Phosphatidylglycerol (dioctadecanoyl, n-C18:0) in the periplasm. Cardiolipin hydrolase (periplasm, n-C18:0), no gene assigned.
- H2O + 1,2-dioctadecanoyl-sn-glycerol 3-phosphate → 1,2-Diacyl-sn-glycerol (dioctadecanoyl, n-C18:0) + Phosphate in the periplasm. Phosphatidate phosphatase (periplasmic, n-C18:0), no gene assigned.
- 2 Phosphatidylglycerol (dioctadec-11-enoyl, n-C18:1) ⇌ Cardiolipin (tetraoctadec-11-enoyl, n-C18:1) + Glycerol in the periplasm. Cardiolipin synthase (periplasmic, n-C18:1), encoded by k141_29_53 or k141_74_244.
- Cardiolipin (tetraoctadec-11-enoyl, n-C18:1) + H2O → H+ + 1,2-dioctadec-11-enoyl-sn-glycerol 3-phosphate + Phosphatidylglycerol (dioctadec-11-enoyl, n-C18:1) in the periplasm. Cardiolipin hydrolase (periplasm, n-C18:1), no gene assigned.
- H2O + 1,2-dioctadec-11-enoyl-sn-glycerol 3-phosphate → 1,2-Diacyl-sn-glycerol (dioctadec-11-enoyl, n-C18:1) + Phosphate in the periplasm. Phosphatidate phosphatase (periplasmic, n-C18:1), no gene assigned.
- H2O + Phosphatidylglycerol (dioctadec-11-enoyl, n-C18:1) → 2-Acyl-sn-glycero-3-phosphoglycerol (n-C18:1) + H+ + Octadecenoate (n-C18:1) in the periplasm. Phospholipase A1 (phosphatidylglycerol, n-C18:1) (periplasm), no gene assigned.
- H2O + Phosphatidylglycerophosphate (ditetradecanoyl, n-C14:0) → Phosphatidylglycerol (ditetradecanoyl, n-C14:0) + Phosphate in the periplasm. Phosphatidylglycerol phosphate phosphatase (periplasm, n-C14:0), no gene assigned.
- H2O + Phosphatidylglycerophosphate (ditetradec-7-enoyl, n-C14:1) → Phosphatidylglycerol (ditetradec-7-enoyl, n-C14:1) + Phosphate in the periplasm. Phosphatidylglycerol phosphate phosphatase (periplasm, n-C14:1), no gene assigned.
- H2O + Phosphatidylglycerophosphate (dihexadecanoyl, n-C16:0) → Phosphatidylglycerol (dihexadecanoyl, n-C16:0) + Phosphate in the periplasm. Phosphatidylglycerol phosphate phosphatase (periplasm, n-C16:0) (EC 3.1.3.27), no gene assigned.
- H2O + Phosphatidylglycerophosphate (dioctadecanoyl, n-C18:0) → Phosphatidylglycerol (dioctadecanoyl, n-C18:0) + Phosphate in the periplasm. Phosphatidylglycerol phosphate phosphatase (periplasm, n-C18:0) (EC 3.1.3.27), no gene assigned.
- H2O + Phosphatidylglycerophosphate (dioctadec-11-enoyl, n-C18:1) → Phosphatidylglycerol (dioctadec-11-enoyl, n-C18:1) + Phosphate in the periplasm. Phosphatidylglycerol phosphate phosphatase (periplasm, n-C18:1) (EC 3.1.3.27), no gene assigned.
- H2O + Phosphatidylethanolamine (ditetradecanoyl, n-C14:0) → 2-Acyl-sn-glycero-3-phosphoethanolamine (n-C14:0) + H+ + Tetradecanoate (n-C14:0) in the periplasm. Phospholipase A1 (phosphatidylethanolamine, n-C14:0) (periplasm), no gene assigned.
- H2O + Phosphatidylethanolamine (ditetradec-7-enoyl, n-C14:1) → 2-Acyl-sn-glycero-3-phosphoethanolamine (n-C14:1) + H+ + Tetradecenoate (n-C14:1) in the periplasm. Phospholipase A1 (phosphatidylethanolamine, n-C14:1) (periplasm), no gene assigned.
- H2O + Phosphatidylethanolamine (dihexadecanoyl, n-C16:0) → 2-Acyl-sn-glycero-3-phosphoethanolamine (n-C16:0) + H+ + Hexadecanoate (n-C16:0) in the periplasm. Phospholipase A1 (phosphatidylethanolamine, n-C16:0) (periplasm) (EC 3.1.1.32), no gene assigned.
- H2O + Phosphatidylethanolamine (dihexadec-9enoyl, n-C16:1) → 2-Acyl-sn-glycero-3-phosphoethanolamine (n-C16:1) + H+ + Hexadecenoate (n-C16:1) in the periplasm. Phospholipase A1 (phosphatidylethanolamine, n-C16:1) (periplasm), no gene assigned.
- H2O + Phosphatidylethanolamine (dioctadecanoyl, n-C18:0) → 2-Acyl-sn-glycero-3-phosphoethanolamine (n-C18:0) + H+ + Octadecanoate (n-C18:0) in the periplasm. Phospholipase A1 (phosphatidylethanolamine, n-C18:0) (periplasm) (EC 3.1.1.32), no gene assigned.
- H2O + Phosphatidylethanolamine (dioctadec-11-enoyl, n-C18:1) → 2-Acyl-sn-glycero-3-phosphoethanolamine (n-C18:1) + H+ + Octadecenoate (n-C18:1) in the periplasm. Phospholipase A1 (phosphatidylethanolamine, n-C18:1) (periplasm), no gene assigned.
- H2O + Phosphatidylethanolamine (didodecanoyl, n-C12:0) → 1-Acyl-sn-glycero-3-phosphoethanolamine (n-C12:0) + Dodecanoate (n-C12:0) + H+ in the periplasm. Phospholipase A2 (phosphatidylethanolamine, n-C12:0) (periplasm), no gene assigned.
- 1-Acyl-sn-glycero-3-phosphoethanolamine (n-C12:0) + H2O → Dodecanoate (n-C12:0) + Sn-Glycero-3-phosphoethanolamine + H+ in the periplasm. Lysophospholipase L1 (2-acylglycerophosphoethanolamine, n-C12:0) (periplasm), no gene assigned.
- Sn-Glycero-3-phosphoethanolamine + H2O → Ethanolamine + Glycerol 3-phosphate + H+ in the periplasm. Glycerophosphodiester phosphodiesterase (Glycerophosphoethanolamine) (EC 3.1.4.2, 3.1.4.46), no gene assigned.

Genes: k141_15_18, k141_88_57, k141_39_129, k141_29_53, k141_74_244, k141_15_39, k141_45_14, k141_29_27, k141_74_106, k141_74_319, k141_29_108, k141_29_109